One subsystem of GCF_002221705.2 (pascalaldo/bigg_models_data), a genome-scale metabolic model of an organism or community that the file does not name: 6 reactions and 26 genes.
The model file names no subsystems; reactions are grouped by the subsystem or pathway that their identifiers have in BiGG, VMH, KEGG or MetaCyc, so a group may be only a fragment of its pathway.

1. CELLBpts_2
   Cellobiose [extracellular space] + 2 H+ [cytosol] + Phosphoenolpyruvate [cytosol] → Cellobiose 6 phosphate C12H21O14P [cytosol] + Pyruvate [cytosol]
   Genes: CLOINNGCF_002221705_21165 or (CLOINNGCF_002221705_15295 and CLOINNGCF_002221705_16545) or (CLOINNGCF_002221705_13785 and CLOINNGCF_002221705_13825 and CLOINNGCF_002221705_16540) or (CLOINNGCF_002221705_15295 and CLOINNGCF_002221705_19165 and CLOINNGCF_002221705_19170) or (CLOINNGCF_002221705_16540 and CLOINNGCF_002221705_20670 and CLOINNGCF_002221705_20675)

2. DACHpts
   Diacetylchitobiose [extracellular space] + Phosphoenolpyruvate [cytosol] → Diacetylchitobiose-6-phosphate [cytosol] + Pyruvate [cytosol]
   Genes: CLOINNGCF_002221705_01555 and CLOINNGCF_002221705_01560 and CLOINNGCF_002221705_01565

3. FUCpts
   L-fuculose [extracellular space] + Phosphoenolpyruvate [cytosol] → L-Fuculose 1-phosphate [cytosol] + Pyruvate [cytosol]

4. GLCADpts
   Alpha D-glucose [extracellular space] + Phosphoenolpyruvate [cytosol] → Alpha-D-glucose 6 phosphate [cytosol] + Pyruvate [cytosol]
   Genes: CLOINNGCF_002221705_14130 or CLOINNGCF_002221705_16205 or CLOINNGCF_002221705_17705 or CLOINNGCF_002221705_17720 or (CLOINNGCF_002221705_16215 and CLOINNGCF_002221705_17705)

5. D-sorbitol transport via PEP:Pyr PTS
   Phosphoenolpyruvate [cytosol] + D-Sorbitol [extracellular space] → Pyruvate [cytosol] + D-Sorbitol 6-phosphate [cytosol]
   Genes: (CLOINNGCF_002221705_10580 and CLOINNGCF_002221705_18490) or (CLOINNGCF_002221705_13165 and CLOINNGCF_002221705_14895 and CLOINNGCF_002221705_14900) or (CLOINNGCF_002221705_13135 and CLOINNGCF_002221705_14895 and CLOINNGCF_002221705_14900 and CLOINNGCF_002221705_14905)
   MetaNetX MNXR104290

6. TGTpts
   Phosphoenolpyruvate [cytosol] + Tagatose [extracellular space] → Pyruvate [cytosol] + D-Tagatose 6-phosphate [cytosol]
   Genes: CLOINNGCF_002221705_11310

Genes: CLOINNGCF_002221705_21165, CLOINNGCF_002221705_15295, CLOINNGCF_002221705_16545, CLOINNGCF_002221705_13785, CLOINNGCF_002221705_13825, CLOINNGCF_002221705_16540, CLOINNGCF_002221705_19165, CLOINNGCF_002221705_19170, CLOINNGCF_002221705_20670, CLOINNGCF_002221705_20675, CLOINNGCF_002221705_01555, CLOINNGCF_002221705_01560, CLOINNGCF_002221705_01565, CLOINNGCF_002221705_14130, CLOINNGCF_002221705_16205, CLOINNGCF_002221705_17705, CLOINNGCF_002221705_17720, CLOINNGCF_002221705_16215, CLOINNGCF_002221705_10580, CLOINNGCF_002221705_18490, CLOINNGCF_002221705_13165, CLOINNGCF_002221705_14895, CLOINNGCF_002221705_14900, CLOINNGCF_002221705_13135, CLOINNGCF_002221705_14905, CLOINNGCF_002221705_11310

Subsystem: PEP-dependent transporter